Citrate cycle (TCA cycle) in an organism or community that the file does not name
Subsystem of workspaceTestingODEs26thAug (franciscozorrilla/Chalmers-iGEM2018), a genome-scale metabolic model of an organism or community that the file does not name. It holds 6 reactions.
The model file names no subsystems; reactions are grouped by the subsystem or pathway that their identifiers have in BiGG, VMH, KEGG or MetaCyc, so a group may be only a fragment of its pathway.

- 2-Oxoglutarate + CoA + 2 ferredoxin (oxidized) 2[4Fe-4S] <-> CO2 + 2 ferredoxin (reduced) 2[4Fe-4S] + Succinyl-CoA in the system. 2 oxoglutarate synthase reversible, no gene assigned.
- Succinate + Flavin adenine dinucleotide oxidized <-> Fumarate + Flavin adenine dinucleotide reduced in the system. succinate dehydrogenase (EC 1.3.5.1), no gene assigned.
- Fumarate + H2O <-> L-Malate in the system. fumarase, no gene assigned.
- NADH + Oxaloacetate <-> L-Malate + NAD+ in the system. malate_dehydrogenase, no gene assigned.
- ATP + CoA + Succinate -> ADP + Phosphate + Succinyl-CoA in the system. succinyl-CoA synthetase (EC 6.2.1.5), no gene assigned.
- Citrate + CoA <-> Acetyl-CoA + H2O + Oxaloacetate in the system. acetyl-CoA:oxaloacetate C-acetyltransferase (EC 2.3.3.1), no gene assigned.